One subsystem of RBA model of The Consensus Genome-Scale Metabolic Model of Yeast (SchubertP/DeleteriousGenes), a genome-scale metabolic model of Saccharomyces cerevisiae S288C: 548 reactions and 29 genes (part 3 of 6).

- diglyceride (1-16:0, 2-16:1) [endoplasmic reticulum membrane] + phosphatidylcholine (1-18:0, 2-16:1) [endoplasmic reticulum membrane] + rev efficiency r_2950_enzyme [cytoplasm] <=> triglyceride (1-16:0, 2-16:1, 3-16:1) [endoplasmic reticulum membrane] + 1-acylglycerophosphocholine (18:0) [endoplasmic reticulum membrane] + fwd efficiency r_2950_enzyme [cytoplasm]. PC (1-18:0, 2-16:1) diacylglycerol (1-16:0, 2-16:1) acyltransferase, ER membrane (EC 2.3.1.158), encoded by LRO1 [YNR008W]. PMID 22345606.
- diglyceride (1-16:0, 2-16:1) [endoplasmic reticulum membrane] + phosphatidylcholine (1-18:0, 2-18:1) [endoplasmic reticulum membrane] + rev efficiency r_2954_enzyme [cytoplasm] <=> triglyceride (1-16:0, 2-16:1, 3-18:1) [endoplasmic reticulum membrane] + 1-acylglycerophosphocholine (18:0) [endoplasmic reticulum membrane] + fwd efficiency r_2954_enzyme [cytoplasm]. PC (1-18:0, 2-18:1) diacylglycerol (1-16:0, 2-16:1) acyltransferase, ER membrane (EC 2.3.1.158), encoded by LRO1 [YNR008W]. PMID 22345606.
- diglyceride (1-16:1, 2-16:1) [endoplasmic reticulum membrane] + phosphatidylcholine (1-18:0, 2-16:1) [endoplasmic reticulum membrane] + rev efficiency r_2958_enzyme [cytoplasm] <=> triglyceride (1-16:1, 2-16:1, 3-16:1) [endoplasmic reticulum membrane] + 1-acylglycerophosphocholine (18:0) [endoplasmic reticulum membrane] + fwd efficiency r_2958_enzyme [cytoplasm]. PC (1-18:0, 2-16:1) diacylglycerol (1-16:1, 2-16:1) acyltransferase, ER membrane (EC 2.3.1.158), encoded by LRO1 [YNR008W]. PMID 22345606.
- diglyceride (1-16:1, 2-16:1) [endoplasmic reticulum membrane] + phosphatidylcholine (1-18:0, 2-18:1) [endoplasmic reticulum membrane] + rev efficiency r_2962_enzyme [cytoplasm] <=> triglyceride (1-16:1, 2-16:1, 3-18:1) [endoplasmic reticulum membrane] + 1-acylglycerophosphocholine (18:0) [endoplasmic reticulum membrane] + fwd efficiency r_2962_enzyme [cytoplasm]. PC (1-18:0, 2-18:1) diacylglycerol (1-16:1, 2-16:1) acyltransferase, ER membrane (EC 2.3.1.158), encoded by LRO1 [YNR008W]. PMID 22345606.
- diglyceride (1-18:0, 2-16:1) [endoplasmic reticulum membrane] + phosphatidylcholine (1-18:0, 2-16:1) [endoplasmic reticulum membrane] + rev efficiency r_2966_enzyme [cytoplasm] <=> triglyceride (1-18:0, 2-16:1, 3-16:1) [endoplasmic reticulum membrane] + 1-acylglycerophosphocholine (18:0) [endoplasmic reticulum membrane] + fwd efficiency r_2966_enzyme [cytoplasm]. PC (1-18:0, 2-16:1) diacylglycerol (1-18:0, 2-16:1) acyltransferase, ER membrane (EC 2.3.1.158), encoded by LRO1 [YNR008W]. PMID 22345606.
- diglyceride (1-18:0, 2-16:1) [endoplasmic reticulum membrane] + phosphatidylcholine (1-18:0, 2-18:1) [endoplasmic reticulum membrane] + rev efficiency r_2970_enzyme [cytoplasm] <=> triglyceride (1-18:0, 2-16:1, 3-18:1) [endoplasmic reticulum membrane] + 1-acylglycerophosphocholine (18:0) [endoplasmic reticulum membrane] + fwd efficiency r_2970_enzyme [cytoplasm]. PC (1-18:0, 2-18:1) diacylglycerol (1-18:0, 2-16:1) acyltransferase, ER membrane (EC 2.3.1.158), encoded by LRO1 [YNR008W]. PMID 22345606.
- diglyceride (1-18:1, 2-16:1) [endoplasmic reticulum membrane] + phosphatidylcholine (1-18:0, 2-16:1) [endoplasmic reticulum membrane] + rev efficiency r_2974_enzyme [cytoplasm] <=> triglyceride (1-18:1, 2-16:1, 3-16:1) [endoplasmic reticulum membrane] + 1-acylglycerophosphocholine (18:0) [endoplasmic reticulum membrane] + fwd efficiency r_2974_enzyme [cytoplasm]. PC (1-18:0, 2-16:1) diacylglycerol (1-18:1, 2-16:1) acyltransferase, ER membrane (EC 2.3.1.158), encoded by LRO1 [YNR008W]. PMID 22345606.
- diglyceride (1-18:1, 2-16:1) [endoplasmic reticulum membrane] + phosphatidylcholine (1-18:0, 2-18:1) [endoplasmic reticulum membrane] + rev efficiency r_2978_enzyme [cytoplasm] <=> triglyceride (1-18:1, 2-16:1, 3-18:1) [endoplasmic reticulum membrane] + 1-acylglycerophosphocholine (18:0) [endoplasmic reticulum membrane] + fwd efficiency r_2978_enzyme [cytoplasm]. PC (1-18:0, 2-18:1) diacylglycerol (1-18:1, 2-16:1) acyltransferase, ER membrane (EC 2.3.1.158), encoded by LRO1 [YNR008W]. PMID 22345606.
- diglyceride (1-16:0, 2-18:1) [endoplasmic reticulum membrane] + phosphatidylcholine (1-18:0, 2-16:1) [endoplasmic reticulum membrane] + rev efficiency r_2982_enzyme [cytoplasm] <=> triglyceride (1-16:0, 2-18:1, 3-16:1) [endoplasmic reticulum membrane] + 1-acylglycerophosphocholine (18:0) [endoplasmic reticulum membrane] + fwd efficiency r_2982_enzyme [cytoplasm]. PC (1-18:0, 2-16:1) diacylglycerol (1-16:0, 2-18:1) acyltransferase, ER membrane (EC 2.3.1.158), encoded by LRO1 [YNR008W]. PMID 22345606.
- diglyceride (1-16:0, 2-18:1) [endoplasmic reticulum membrane] + phosphatidylcholine (1-18:0, 2-18:1) [endoplasmic reticulum membrane] + rev efficiency r_2986_enzyme [cytoplasm] <=> triglyceride (1-16:0, 2-18:1, 3-18:1) [endoplasmic reticulum membrane] + 1-acylglycerophosphocholine (18:0) [endoplasmic reticulum membrane] + fwd efficiency r_2986_enzyme [cytoplasm]. PC (1-18:0, 2-18:1) diacylglycerol (1-16:0, 2-18:1) acyltransferase, ER membrane (EC 2.3.1.158), encoded by LRO1 [YNR008W]. PMID 22345606.
- diglyceride (1-16:1, 2-18:1) [endoplasmic reticulum membrane] + phosphatidylcholine (1-18:0, 2-16:1) [endoplasmic reticulum membrane] + rev efficiency r_2990_enzyme [cytoplasm] <=> triglyceride (1-16:1, 2-18:1, 3-16:1) [endoplasmic reticulum membrane] + 1-acylglycerophosphocholine (18:0) [endoplasmic reticulum membrane] + fwd efficiency r_2990_enzyme [cytoplasm]. PC (1-18:0, 2-16:1) diacylglycerol (1-16:1, 2-18:1) acyltransferase, ER membrane (EC 2.3.1.158), encoded by LRO1 [YNR008W]. PMID 22345606.
- diglyceride (1-16:1, 2-18:1) [endoplasmic reticulum membrane] + phosphatidylcholine (1-18:0, 2-18:1) [endoplasmic reticulum membrane] + rev efficiency r_2994_enzyme [cytoplasm] <=> triglyceride (1-16:1, 2-18:1, 3-18:1) [endoplasmic reticulum membrane] + 1-acylglycerophosphocholine (18:0) [endoplasmic reticulum membrane] + fwd efficiency r_2994_enzyme [cytoplasm]. PC (1-18:0, 2-18:1) diacylglycerol (1-16:1, 2-18:1) acyltransferase, ER membrane (EC 2.3.1.158), encoded by LRO1 [YNR008W]. PMID 22345606.
- diglyceride (1-18:0, 2-18:1) [endoplasmic reticulum membrane] + phosphatidylcholine (1-18:0, 2-16:1) [endoplasmic reticulum membrane] + rev efficiency r_2998_enzyme [cytoplasm] <=> triglyceride (1-18:0, 2-18:1, 3-16:1) [endoplasmic reticulum membrane] + 1-acylglycerophosphocholine (18:0) [endoplasmic reticulum membrane] + fwd efficiency r_2998_enzyme [cytoplasm]. PC (1-18:0, 2-16:1) diacylglycerol (1-18:0, 2-18:1) acyltransferase, ER membrane (EC 2.3.1.158), encoded by LRO1 [YNR008W]. PMID 22345606.
- diglyceride (1-18:0, 2-18:1) [endoplasmic reticulum membrane] + phosphatidylcholine (1-18:0, 2-18:1) [endoplasmic reticulum membrane] + rev efficiency r_3002_enzyme [cytoplasm] <=> triglyceride (1-18:0, 2-18:1, 3-18:1) [endoplasmic reticulum membrane] + 1-acylglycerophosphocholine (18:0) [endoplasmic reticulum membrane] + fwd efficiency r_3002_enzyme [cytoplasm]. PC (1-18:0, 2-18:1) diacylglycerol (1-18:0, 2-18:1) acyltransferase, ER membrane (EC 2.3.1.158), encoded by LRO1 [YNR008W]. PMID 22345606.
- diglyceride (1-18:1, 2-18:1) [endoplasmic reticulum membrane] + phosphatidylcholine (1-18:0, 2-18:1) [endoplasmic reticulum membrane] + rev efficiency r_3010_enzyme [cytoplasm] <=> triglyceride (1-18:1, 2-18:1, 3-18:1) [endoplasmic reticulum membrane] + 1-acylglycerophosphocholine (18:0) [endoplasmic reticulum membrane] + fwd efficiency r_3010_enzyme [cytoplasm]. PC (1-18:0, 2-18:1) diacylglycerol (1-18:1, 2-18:1) acyltransferase, ER membrane (EC 2.3.1.158), encoded by LRO1 [YNR008W]. PMID 22345606.
- diglyceride (1-18:1, 2-18:1) [endoplasmic reticulum membrane] + phosphatidylcholine (1-18:1, 2-18:1) [endoplasmic reticulum membrane] + rev efficiency r_3011_enzyme [cytoplasm] <=> triglyceride (1-18:1, 2-18:1, 3-18:1) [endoplasmic reticulum membrane] + 1-acylglycerophosphocholine (18:1) [endoplasmic reticulum membrane] + fwd efficiency r_3011_enzyme [cytoplasm]. PC (1-18:1, 2-18:1) diacylglycerol (1-18:1, 2-18:1) acyltransferase, ER membrane (EC 2.3.1.158), encoded by LRO1 [YNR008W]. PMID 22345606.
- diglyceride (1-16:0, 2-16:1) [endoplasmic reticulum membrane] + phosphatidylcholine (1-18:1, 2-16:1) [endoplasmic reticulum membrane] + rev efficiency r_2951_enzyme [cytoplasm] <=> triglyceride (1-16:0, 2-16:1, 3-16:1) [endoplasmic reticulum membrane] + 1-acylglycerophosphocholine (18:1) [endoplasmic reticulum membrane] + fwd efficiency r_2951_enzyme [cytoplasm]. PC (1-18:1, 2-16:1) diacylglycerol (1-16:0, 2-16:1) acyltransferase, ER membrane (EC 2.3.1.158), encoded by LRO1 [YNR008W]. PMID 22345606.
- diglyceride (1-16:0, 2-16:1) [endoplasmic reticulum membrane] + phosphatidylcholine (1-18:1, 2-18:1) [endoplasmic reticulum membrane] + rev efficiency r_2955_enzyme [cytoplasm] <=> triglyceride (1-16:0, 2-16:1, 3-18:1) [endoplasmic reticulum membrane] + 1-acylglycerophosphocholine (18:1) [endoplasmic reticulum membrane] + fwd efficiency r_2955_enzyme [cytoplasm]. PC (1-18:1, 2-18:1) diacylglycerol (1-16:0, 2-16:1) acyltransferase, ER membrane (EC 2.3.1.158), encoded by LRO1 [YNR008W]. PMID 22345606.
- diglyceride (1-16:1, 2-16:1) [endoplasmic reticulum membrane] + phosphatidylcholine (1-18:1, 2-16:1) [endoplasmic reticulum membrane] + rev efficiency r_2959_enzyme [cytoplasm] <=> triglyceride (1-16:1, 2-16:1, 3-16:1) [endoplasmic reticulum membrane] + 1-acylglycerophosphocholine (18:1) [endoplasmic reticulum membrane] + fwd efficiency r_2959_enzyme [cytoplasm]. PC (1-18:1, 2-16:1) diacylglycerol (1-16:1, 2-16:1) acyltransferase, ER membrane (EC 2.3.1.158), encoded by LRO1 [YNR008W]. PMID 22345606.
- diglyceride (1-16:1, 2-16:1) [endoplasmic reticulum membrane] + phosphatidylcholine (1-18:1, 2-18:1) [endoplasmic reticulum membrane] + rev efficiency r_2963_enzyme [cytoplasm] <=> triglyceride (1-16:1, 2-16:1, 3-18:1) [endoplasmic reticulum membrane] + 1-acylglycerophosphocholine (18:1) [endoplasmic reticulum membrane] + fwd efficiency r_2963_enzyme [cytoplasm]. PC (1-18:1, 2-18:1) diacylglycerol (1-16:1, 2-16:1) acyltransferase, ER membrane (EC 2.3.1.158), encoded by LRO1 [YNR008W]. PMID 22345606.
- diglyceride (1-18:0, 2-16:1) [endoplasmic reticulum membrane] + phosphatidylcholine (1-18:1, 2-16:1) [endoplasmic reticulum membrane] + rev efficiency r_2967_enzyme [cytoplasm] <=> triglyceride (1-18:0, 2-16:1, 3-16:1) [endoplasmic reticulum membrane] + 1-acylglycerophosphocholine (18:1) [endoplasmic reticulum membrane] + fwd efficiency r_2967_enzyme [cytoplasm]. PC (1-18:1, 2-16:1) diacylglycerol (1-18:0, 2-16:1) acyltransferase, ER membrane (EC 2.3.1.158), encoded by LRO1 [YNR008W]. PMID 22345606.
- diglyceride (1-18:0, 2-16:1) [endoplasmic reticulum membrane] + phosphatidylcholine (1-18:1, 2-18:1) [endoplasmic reticulum membrane] + rev efficiency r_2971_enzyme [cytoplasm] <=> triglyceride (1-18:0, 2-16:1, 3-18:1) [endoplasmic reticulum membrane] + 1-acylglycerophosphocholine (18:1) [endoplasmic reticulum membrane] + fwd efficiency r_2971_enzyme [cytoplasm]. PC (1-18:1, 2-18:1) diacylglycerol (1-18:0, 2-16:1) acyltransferase, ER membrane (EC 2.3.1.158), encoded by LRO1 [YNR008W]. PMID 22345606.
- diglyceride (1-18:1, 2-16:1) [endoplasmic reticulum membrane] + phosphatidylcholine (1-18:1, 2-16:1) [endoplasmic reticulum membrane] + rev efficiency r_2975_enzyme [cytoplasm] <=> triglyceride (1-18:1, 2-16:1, 3-16:1) [endoplasmic reticulum membrane] + 1-acylglycerophosphocholine (18:1) [endoplasmic reticulum membrane] + fwd efficiency r_2975_enzyme [cytoplasm]. PC (1-18:1, 2-16:1) diacylglycerol (1-18:1, 2-16:1) acyltransferase, ER membrane (EC 2.3.1.158), encoded by LRO1 [YNR008W]. PMID 22345606.
- diglyceride (1-18:1, 2-16:1) [endoplasmic reticulum membrane] + phosphatidylcholine (1-18:1, 2-18:1) [endoplasmic reticulum membrane] + rev efficiency r_2979_enzyme [cytoplasm] <=> triglyceride (1-18:1, 2-16:1, 3-18:1) [endoplasmic reticulum membrane] + 1-acylglycerophosphocholine (18:1) [endoplasmic reticulum membrane] + fwd efficiency r_2979_enzyme [cytoplasm]. PC (1-18:1, 2-18:1) diacylglycerol (1-18:1, 2-16:1) acyltransferase, ER membrane (EC 2.3.1.158), encoded by LRO1 [YNR008W]. PMID 22345606.
- diglyceride (1-16:0, 2-18:1) [endoplasmic reticulum membrane] + phosphatidylcholine (1-18:1, 2-16:1) [endoplasmic reticulum membrane] + rev efficiency r_2983_enzyme [cytoplasm] <=> triglyceride (1-16:0, 2-18:1, 3-16:1) [endoplasmic reticulum membrane] + 1-acylglycerophosphocholine (18:1) [endoplasmic reticulum membrane] + fwd efficiency r_2983_enzyme [cytoplasm]. PC (1-18:1, 2-16:1) diacylglycerol (1-16:0, 2-18:1) acyltransferase, ER membrane (EC 2.3.1.158), encoded by LRO1 [YNR008W]. PMID 22345606.
- diglyceride (1-16:0, 2-18:1) [endoplasmic reticulum membrane] + phosphatidylcholine (1-18:1, 2-18:1) [endoplasmic reticulum membrane] + rev efficiency r_2987_enzyme [cytoplasm] <=> triglyceride (1-16:0, 2-18:1, 3-18:1) [endoplasmic reticulum membrane] + 1-acylglycerophosphocholine (18:1) [endoplasmic reticulum membrane] + fwd efficiency r_2987_enzyme [cytoplasm]. PC (1-18:1, 2-18:1) diacylglycerol (1-16:0, 2-18:1) acyltransferase, ER membrane (EC 2.3.1.158), encoded by LRO1 [YNR008W]. PMID 22345606.
- diglyceride (1-16:1, 2-18:1) [endoplasmic reticulum membrane] + phosphatidylcholine (1-18:1, 2-16:1) [endoplasmic reticulum membrane] + rev efficiency r_2991_enzyme [cytoplasm] <=> triglyceride (1-16:1, 2-18:1, 3-16:1) [endoplasmic reticulum membrane] + 1-acylglycerophosphocholine (18:1) [endoplasmic reticulum membrane] + fwd efficiency r_2991_enzyme [cytoplasm]. PC (1-18:1, 2-16:1) diacylglycerol (1-16:1, 2-18:1) acyltransferase, ER membrane (EC 2.3.1.158), encoded by LRO1 [YNR008W]. PMID 22345606.
- diglyceride (1-16:1, 2-18:1) [endoplasmic reticulum membrane] + phosphatidylcholine (1-18:1, 2-18:1) [endoplasmic reticulum membrane] + rev efficiency r_2995_enzyme [cytoplasm] <=> triglyceride (1-16:1, 2-18:1, 3-18:1) [endoplasmic reticulum membrane] + 1-acylglycerophosphocholine (18:1) [endoplasmic reticulum membrane] + fwd efficiency r_2995_enzyme [cytoplasm]. PC (1-18:1, 2-18:1) diacylglycerol (1-16:1, 2-18:1) acyltransferase, ER membrane (EC 2.3.1.158), encoded by LRO1 [YNR008W]. PMID 22345606.
- diglyceride (1-18:0, 2-18:1) [endoplasmic reticulum membrane] + phosphatidylcholine (1-18:1, 2-16:1) [endoplasmic reticulum membrane] + rev efficiency r_2999_enzyme [cytoplasm] <=> triglyceride (1-18:0, 2-18:1, 3-16:1) [endoplasmic reticulum membrane] + 1-acylglycerophosphocholine (18:1) [endoplasmic reticulum membrane] + fwd efficiency r_2999_enzyme [cytoplasm]. PC (1-18:1, 2-16:1) diacylglycerol (1-18:0, 2-18:1) acyltransferase, ER membrane (EC 2.3.1.158), encoded by LRO1 [YNR008W]. PMID 22345606.
- diglyceride (1-18:0, 2-18:1) [endoplasmic reticulum membrane] + phosphatidylcholine (1-18:1, 2-18:1) [endoplasmic reticulum membrane] + rev efficiency r_3003_enzyme [cytoplasm] <=> triglyceride (1-18:0, 2-18:1, 3-18:1) [endoplasmic reticulum membrane] + 1-acylglycerophosphocholine (18:1) [endoplasmic reticulum membrane] + fwd efficiency r_3003_enzyme [cytoplasm]. PC (1-18:1, 2-18:1) diacylglycerol (1-18:0, 2-18:1) acyltransferase, ER membrane (EC 2.3.1.158), encoded by LRO1 [YNR008W]. PMID 22345606.
- diglyceride (1-18:1, 2-18:1) [endoplasmic reticulum membrane] + phosphatidylcholine (1-18:1, 2-16:1) [endoplasmic reticulum membrane] + rev efficiency r_3007_enzyme [cytoplasm] <=> triglyceride (1-18:1, 2-18:1, 3-16:1) [endoplasmic reticulum membrane] + 1-acylglycerophosphocholine (18:1) [endoplasmic reticulum membrane] + fwd efficiency r_3007_enzyme [cytoplasm]. PC (1-18:1, 2-16:1) diacylglycerol (1-18:1, 2-18:1) acyltransferase, ER membrane (EC 2.3.1.158), encoded by LRO1 [YNR008W]. PMID 22345606.
- palmitoyl-CoA [endoplasmic reticulum membrane] + diglyceride (1-16:0, 2-16:1) [endoplasmic reticulum membrane] => CoA [endoplasmic reticulum membrane] + triglyceride (1-16:0, 2-16:1, 3-16:0) [endoplasmic reticulum membrane] + fwd efficiency r_2368_iso1_enzyme [cytoplasm]. diacylglycerol acyltransferase (1-16:0, 2-16:1, 3-16:0), ER membrane (iso1) (EC 2.3.1.20, 2.3.1.22, 2.3.1.26), encoded by ARE1 [YCR048W]. PMID 22345606.
- palmitoyl-CoA [endoplasmic reticulum membrane] + diglyceride (1-16:0, 2-16:1) [endoplasmic reticulum membrane] => CoA [endoplasmic reticulum membrane] + triglyceride (1-16:0, 2-16:1, 3-16:0) [endoplasmic reticulum membrane] + fwd efficiency r_2368_iso2_enzyme [cytoplasm]. diacylglycerol acyltransferase (1-16:0, 2-16:1, 3-16:0), ER membrane (iso2) (EC 2.3.1.20, 2.3.1.22, 2.3.1.26), encoded by ARE2 [YNR019W]. PMID 22345606.
- palmitoyl-CoA [endoplasmic reticulum membrane] + diglyceride (1-16:0, 2-16:1) [endoplasmic reticulum membrane] => CoA [endoplasmic reticulum membrane] + triglyceride (1-16:0, 2-16:1, 3-16:0) [endoplasmic reticulum membrane] + fwd efficiency r_2368_iso3_enzyme [cytoplasm]. diacylglycerol acyltransferase (1-16:0, 2-16:1, 3-16:0), ER membrane (iso3) (EC 2.3.1.20, 2.3.1.22, 2.3.1.26), encoded by DGA1 [YOR245C]. PMID 22345606.
- palmitoleoyl-CoA(4-) [endoplasmic reticulum membrane] + diglyceride (1-16:0, 2-16:1) [endoplasmic reticulum membrane] => CoA [endoplasmic reticulum membrane] + triglyceride (1-16:0, 2-16:1, 3-16:1) [endoplasmic reticulum membrane] + fwd efficiency r_2376_iso1_enzyme [cytoplasm]. diacylglycerol acyltransferase (1-16:0, 2-16:1, 3-16:1), ER membrane (iso1) (EC 2.3.1.20, 2.3.1.22, 2.3.1.26), encoded by ARE1 [YCR048W]. PMID 22345606.
- palmitoleoyl-CoA(4-) [endoplasmic reticulum membrane] + diglyceride (1-16:0, 2-16:1) [endoplasmic reticulum membrane] => CoA [endoplasmic reticulum membrane] + triglyceride (1-16:0, 2-16:1, 3-16:1) [endoplasmic reticulum membrane] + fwd efficiency r_2376_iso2_enzyme [cytoplasm]. diacylglycerol acyltransferase (1-16:0, 2-16:1, 3-16:1), ER membrane (iso2) (EC 2.3.1.20, 2.3.1.22, 2.3.1.26), encoded by ARE2 [YNR019W]. PMID 22345606.
- palmitoleoyl-CoA(4-) [endoplasmic reticulum membrane] + diglyceride (1-16:0, 2-16:1) [endoplasmic reticulum membrane] => CoA [endoplasmic reticulum membrane] + triglyceride (1-16:0, 2-16:1, 3-16:1) [endoplasmic reticulum membrane] + fwd efficiency r_2376_iso3_enzyme [cytoplasm]. diacylglycerol acyltransferase (1-16:0, 2-16:1, 3-16:1), ER membrane (iso3) (EC 2.3.1.20, 2.3.1.22, 2.3.1.26), encoded by DGA1 [YOR245C]. PMID 22345606.
- stearoyl-CoA [endoplasmic reticulum membrane] + diglyceride (1-16:0, 2-16:1) [endoplasmic reticulum membrane] => CoA [endoplasmic reticulum membrane] + triglyceride (1-16:0, 2-16:1, 3-18:0) [endoplasmic reticulum membrane] + fwd efficiency r_2384_iso1_enzyme [cytoplasm]. diacylglycerol acyltransferase (1-16:0, 2-16:1, 3-18:0), ER membrane (iso1) (EC 2.3.1.20, 2.3.1.22, 2.3.1.26), encoded by ARE1 [YCR048W]. PMID 22345606.
- stearoyl-CoA [endoplasmic reticulum membrane] + diglyceride (1-16:0, 2-16:1) [endoplasmic reticulum membrane] => CoA [endoplasmic reticulum membrane] + triglyceride (1-16:0, 2-16:1, 3-18:0) [endoplasmic reticulum membrane] + fwd efficiency r_2384_iso2_enzyme [cytoplasm]. diacylglycerol acyltransferase (1-16:0, 2-16:1, 3-18:0), ER membrane (iso2) (EC 2.3.1.20, 2.3.1.22, 2.3.1.26), encoded by ARE2 [YNR019W]. PMID 22345606.
- stearoyl-CoA [endoplasmic reticulum membrane] + diglyceride (1-16:0, 2-16:1) [endoplasmic reticulum membrane] => CoA [endoplasmic reticulum membrane] + triglyceride (1-16:0, 2-16:1, 3-18:0) [endoplasmic reticulum membrane] + fwd efficiency r_2384_iso3_enzyme [cytoplasm]. diacylglycerol acyltransferase (1-16:0, 2-16:1, 3-18:0), ER membrane (iso3) (EC 2.3.1.20, 2.3.1.22, 2.3.1.26), encoded by DGA1 [YOR245C]. PMID 22345606.
- oleoyl-CoA [endoplasmic reticulum membrane] + diglyceride (1-16:0, 2-16:1) [endoplasmic reticulum membrane] => CoA [endoplasmic reticulum membrane] + triglyceride (1-16:0, 2-16:1, 3-18:1) [endoplasmic reticulum membrane] + fwd efficiency r_2392_iso1_enzyme [cytoplasm]. diacylglycerol acyltransferase (1-16:0, 2-16:1, 3-18:1), ER membrane (iso1) (EC 2.3.1.20, 2.3.1.22, 2.3.1.26), encoded by ARE1 [YCR048W]. PMID 22345606.
- oleoyl-CoA [endoplasmic reticulum membrane] + diglyceride (1-16:0, 2-16:1) [endoplasmic reticulum membrane] => CoA [endoplasmic reticulum membrane] + triglyceride (1-16:0, 2-16:1, 3-18:1) [endoplasmic reticulum membrane] + fwd efficiency r_2392_iso2_enzyme [cytoplasm]. diacylglycerol acyltransferase (1-16:0, 2-16:1, 3-18:1), ER membrane (iso2) (EC 2.3.1.20, 2.3.1.22, 2.3.1.26), encoded by ARE2 [YNR019W]. PMID 22345606.
- oleoyl-CoA [endoplasmic reticulum membrane] + diglyceride (1-16:0, 2-16:1) [endoplasmic reticulum membrane] => CoA [endoplasmic reticulum membrane] + triglyceride (1-16:0, 2-16:1, 3-18:1) [endoplasmic reticulum membrane] + fwd efficiency r_2392_iso3_enzyme [cytoplasm]. diacylglycerol acyltransferase (1-16:0, 2-16:1, 3-18:1), ER membrane (iso3) (EC 2.3.1.20, 2.3.1.22, 2.3.1.26), encoded by DGA1 [YOR245C]. PMID 22345606.
- oleoyl-CoA [endoplasmic reticulum membrane] + 1-acyl-sn-glycerol 3-phosphate (16:0) [endoplasmic reticulum membrane] => CoA [endoplasmic reticulum membrane] + phosphatidate (1-16:0, 2-18:1) [endoplasmic reticulum membrane] + fwd efficiency r_2333_iso1_enzyme [cytoplasm]. 1-acyl-sn-glycerol-3-phosphate acyltransferase (1-16:0, 2-18:1), ER membrane (iso1) (EC 2.3.1.23, 2.3.1.51), encoded by ALE1 [YOR175C]. PMID 22345606.
- H2O [endoplasmic reticulum membrane] + phosphatidate (1-16:0, 2-18:1) [endoplasmic reticulum membrane] => 2 H+ [endoplasmic reticulum membrane] + phosphate [endoplasmic reticulum membrane] + diglyceride (1-16:0, 2-18:1) [endoplasmic reticulum membrane] + fwd efficiency r_2345_enzyme [cytoplasm]. PA phosphatase (1-16:0, 2-18:1), ER membrane (EC 3.1.3.4), encoded by PAH1 [YMR165C]. PMID 22345606.
- palmitoyl-CoA [endoplasmic reticulum membrane] + diglyceride (1-16:0, 2-18:1) [endoplasmic reticulum membrane] => CoA [endoplasmic reticulum membrane] + triglyceride (1-16:0, 2-18:1, 3-16:0) [endoplasmic reticulum membrane] + fwd efficiency r_2369_iso1_enzyme [cytoplasm]. diacylglycerol acyltransferase (1-16:0, 2-18:1, 3-16:0), ER membrane (iso1) (EC 2.3.1.20, 2.3.1.22, 2.3.1.26), encoded by ARE1 [YCR048W]. PMID 22345606.
- palmitoyl-CoA [endoplasmic reticulum membrane] + diglyceride (1-16:0, 2-18:1) [endoplasmic reticulum membrane] => CoA [endoplasmic reticulum membrane] + triglyceride (1-16:0, 2-18:1, 3-16:0) [endoplasmic reticulum membrane] + fwd efficiency r_2369_iso2_enzyme [cytoplasm]. diacylglycerol acyltransferase (1-16:0, 2-18:1, 3-16:0), ER membrane (iso2) (EC 2.3.1.20, 2.3.1.22, 2.3.1.26), encoded by ARE2 [YNR019W]. PMID 22345606.
- palmitoyl-CoA [endoplasmic reticulum membrane] + diglyceride (1-16:0, 2-18:1) [endoplasmic reticulum membrane] => CoA [endoplasmic reticulum membrane] + triglyceride (1-16:0, 2-18:1, 3-16:0) [endoplasmic reticulum membrane] + fwd efficiency r_2369_iso3_enzyme [cytoplasm]. diacylglycerol acyltransferase (1-16:0, 2-18:1, 3-16:0), ER membrane (iso3) (EC 2.3.1.20, 2.3.1.22, 2.3.1.26), encoded by DGA1 [YOR245C]. PMID 22345606.
- palmitoleoyl-CoA(4-) [endoplasmic reticulum membrane] + diglyceride (1-16:0, 2-18:1) [endoplasmic reticulum membrane] => CoA [endoplasmic reticulum membrane] + triglyceride (1-16:0, 2-18:1, 3-16:1) [endoplasmic reticulum membrane] + fwd efficiency r_2377_iso1_enzyme [cytoplasm]. diacylglycerol acyltransferase (1-16:0, 2-18:1, 3-16:1), ER membrane (iso1) (EC 2.3.1.20, 2.3.1.22, 2.3.1.26), encoded by ARE1 [YCR048W]. PMID 22345606.
- palmitoleoyl-CoA(4-) [endoplasmic reticulum membrane] + diglyceride (1-16:0, 2-18:1) [endoplasmic reticulum membrane] => CoA [endoplasmic reticulum membrane] + triglyceride (1-16:0, 2-18:1, 3-16:1) [endoplasmic reticulum membrane] + fwd efficiency r_2377_iso2_enzyme [cytoplasm]. diacylglycerol acyltransferase (1-16:0, 2-18:1, 3-16:1), ER membrane (iso2) (EC 2.3.1.20, 2.3.1.22, 2.3.1.26), encoded by ARE2 [YNR019W]. PMID 22345606.
- palmitoleoyl-CoA(4-) [endoplasmic reticulum membrane] + diglyceride (1-16:0, 2-18:1) [endoplasmic reticulum membrane] => CoA [endoplasmic reticulum membrane] + triglyceride (1-16:0, 2-18:1, 3-16:1) [endoplasmic reticulum membrane] + fwd efficiency r_2377_iso3_enzyme [cytoplasm]. diacylglycerol acyltransferase (1-16:0, 2-18:1, 3-16:1), ER membrane (iso3) (EC 2.3.1.20, 2.3.1.22, 2.3.1.26), encoded by DGA1 [YOR245C]. PMID 22345606.
- stearoyl-CoA [endoplasmic reticulum membrane] + diglyceride (1-16:0, 2-18:1) [endoplasmic reticulum membrane] => CoA [endoplasmic reticulum membrane] + triglyceride (1-16:0, 2-18:1, 3-18:0) [endoplasmic reticulum membrane] + fwd efficiency r_2385_iso1_enzyme [cytoplasm]. diacylglycerol acyltransferase (1-16:0, 2-18:1, 3-18:0), ER membrane (iso1) (EC 2.3.1.20, 2.3.1.22, 2.3.1.26), encoded by ARE1 [YCR048W]. PMID 22345606.
- stearoyl-CoA [endoplasmic reticulum membrane] + diglyceride (1-16:0, 2-18:1) [endoplasmic reticulum membrane] => CoA [endoplasmic reticulum membrane] + triglyceride (1-16:0, 2-18:1, 3-18:0) [endoplasmic reticulum membrane] + fwd efficiency r_2385_iso2_enzyme [cytoplasm]. diacylglycerol acyltransferase (1-16:0, 2-18:1, 3-18:0), ER membrane (iso2) (EC 2.3.1.20, 2.3.1.22, 2.3.1.26), encoded by ARE2 [YNR019W]. PMID 22345606.
- stearoyl-CoA [endoplasmic reticulum membrane] + diglyceride (1-16:0, 2-18:1) [endoplasmic reticulum membrane] => CoA [endoplasmic reticulum membrane] + triglyceride (1-16:0, 2-18:1, 3-18:0) [endoplasmic reticulum membrane] + fwd efficiency r_2385_iso3_enzyme [cytoplasm]. diacylglycerol acyltransferase (1-16:0, 2-18:1, 3-18:0), ER membrane (iso3) (EC 2.3.1.20, 2.3.1.22, 2.3.1.26), encoded by DGA1 [YOR245C]. PMID 22345606.
- oleoyl-CoA [endoplasmic reticulum membrane] + diglyceride (1-16:0, 2-18:1) [endoplasmic reticulum membrane] => CoA [endoplasmic reticulum membrane] + triglyceride (1-16:0, 2-18:1, 3-18:1) [endoplasmic reticulum membrane] + fwd efficiency r_2393_iso1_enzyme [cytoplasm]. diacylglycerol acyltransferase (1-16:0, 2-18:1, 3-18:1), ER membrane (iso1) (EC 2.3.1.20, 2.3.1.22, 2.3.1.26), encoded by ARE1 [YCR048W]. PMID 22345606.
- oleoyl-CoA [endoplasmic reticulum membrane] + diglyceride (1-16:0, 2-18:1) [endoplasmic reticulum membrane] => CoA [endoplasmic reticulum membrane] + triglyceride (1-16:0, 2-18:1, 3-18:1) [endoplasmic reticulum membrane] + fwd efficiency r_2393_iso2_enzyme [cytoplasm]. diacylglycerol acyltransferase (1-16:0, 2-18:1, 3-18:1), ER membrane (iso2) (EC 2.3.1.20, 2.3.1.22, 2.3.1.26), encoded by ARE2 [YNR019W]. PMID 22345606.
- oleoyl-CoA [endoplasmic reticulum membrane] + diglyceride (1-16:0, 2-18:1) [endoplasmic reticulum membrane] => CoA [endoplasmic reticulum membrane] + triglyceride (1-16:0, 2-18:1, 3-18:1) [endoplasmic reticulum membrane] + fwd efficiency r_2393_iso3_enzyme [cytoplasm]. diacylglycerol acyltransferase (1-16:0, 2-18:1, 3-18:1), ER membrane (iso3) (EC 2.3.1.20, 2.3.1.22, 2.3.1.26), encoded by DGA1 [YOR245C]. PMID 22345606.
- oleoyl-CoA [endoplasmic reticulum membrane] + 1-acyl-sn-glycerol 3-phosphate (16:0) [endoplasmic reticulum membrane] => CoA [endoplasmic reticulum membrane] + phosphatidate (1-16:0, 2-18:1) [endoplasmic reticulum membrane] + fwd efficiency r_2333_iso2_enzyme [cytoplasm]. 1-acyl-sn-glycerol-3-phosphate acyltransferase (1-16:0, 2-18:1), ER membrane (iso2) (EC 2.3.1.23, 2.3.1.51), encoded by LOA1 [YPR139C]. PMID 22345606.
- 2 H+ [endoplasmic reticulum membrane] + palmitoyl-CoA [endoplasmic reticulum membrane] + glycerol 3-phosphate [endoplasmic reticulum membrane] => CoA [endoplasmic reticulum membrane] + 1-acyl-sn-glycerol 3-phosphate (16:0) [endoplasmic reticulum membrane] + fwd efficiency r_2308_iso2_enzyme [cytoplasm]. glycerol-3-phosphate acyltransferase (16:0), ER membrane (iso2) (EC 2.3.1.15, 2.3.1.42), encoded by GPT2 [YKR067W]. PMID 22345606.
- 2 H+ [endoplasmic reticulum membrane] + palmitoleoyl-CoA(4-) [endoplasmic reticulum membrane] + glycerol 3-phosphate [endoplasmic reticulum membrane] => CoA [endoplasmic reticulum membrane] + 1-acyl-sn-glycerol 3-phosphate (16:1) [endoplasmic reticulum membrane] + fwd efficiency r_2309_iso1_enzyme [cytoplasm]. glycerol-3-phosphate acyltransferase (16:1), ER membrane (iso1) (EC 2.3.1.15, 2.3.1.42), encoded by SCT1 [YBL011W]. PMID 22345606.
- palmitoleoyl-CoA(4-) [endoplasmic reticulum membrane] + 1-acyl-sn-glycerol 3-phosphate (16:1) [endoplasmic reticulum membrane] => CoA [endoplasmic reticulum membrane] + phosphatidate (1-16:1, 2-16:1) [endoplasmic reticulum membrane] + fwd efficiency r_2334_enzyme [cytoplasm]. 1-acyl-sn-glycerol-3-phosphate acyltransferase (1-16:1, 2-16:1), ER membrane (EC 2.3.1.23, 2.3.1.51), encoded by ALE1 [YOR175C]. PMID 22345606.
- H2O [endoplasmic reticulum membrane] + phosphatidate (1-16:1, 2-16:1) [endoplasmic reticulum membrane] => 2 H+ [endoplasmic reticulum membrane] + phosphate [endoplasmic reticulum membrane] + diglyceride (1-16:1, 2-16:1) [endoplasmic reticulum membrane] + fwd efficiency r_2346_enzyme [cytoplasm]. PA phosphatase (1-16:1, 2-16:1), ER membrane (EC 3.1.3.4), encoded by PAH1 [YMR165C]. PMID 22345606.
- palmitoyl-CoA [endoplasmic reticulum membrane] + diglyceride (1-16:1, 2-16:1) [endoplasmic reticulum membrane] => CoA [endoplasmic reticulum membrane] + triglyceride (1-16:1, 2-16:1, 3-16:0) [endoplasmic reticulum membrane] + fwd efficiency r_2370_iso1_enzyme [cytoplasm]. diacylglycerol acyltransferase (1-16:1, 2-16:1, 3-16:0), ER membrane (iso1) (EC 2.3.1.20, 2.3.1.22, 2.3.1.26), encoded by ARE1 [YCR048W]. PMID 22345606.
- palmitoyl-CoA [endoplasmic reticulum membrane] + diglyceride (1-16:1, 2-16:1) [endoplasmic reticulum membrane] => CoA [endoplasmic reticulum membrane] + triglyceride (1-16:1, 2-16:1, 3-16:0) [endoplasmic reticulum membrane] + fwd efficiency r_2370_iso2_enzyme [cytoplasm]. diacylglycerol acyltransferase (1-16:1, 2-16:1, 3-16:0), ER membrane (iso2) (EC 2.3.1.20, 2.3.1.22, 2.3.1.26), encoded by ARE2 [YNR019W]. PMID 22345606.
- palmitoyl-CoA [endoplasmic reticulum membrane] + diglyceride (1-16:1, 2-16:1) [endoplasmic reticulum membrane] => CoA [endoplasmic reticulum membrane] + triglyceride (1-16:1, 2-16:1, 3-16:0) [endoplasmic reticulum membrane] + fwd efficiency r_2370_iso3_enzyme [cytoplasm]. diacylglycerol acyltransferase (1-16:1, 2-16:1, 3-16:0), ER membrane (iso3) (EC 2.3.1.20, 2.3.1.22, 2.3.1.26), encoded by DGA1 [YOR245C]. PMID 22345606.
- palmitoleoyl-CoA(4-) [endoplasmic reticulum membrane] + diglyceride (1-16:1, 2-16:1) [endoplasmic reticulum membrane] => CoA [endoplasmic reticulum membrane] + triglyceride (1-16:1, 2-16:1, 3-16:1) [endoplasmic reticulum membrane] + fwd efficiency r_2378_iso1_enzyme [cytoplasm]. diacylglycerol acyltransferase (1-16:1, 2-16:1, 3-16:1), ER membrane (iso1) (EC 2.3.1.20, 2.3.1.22, 2.3.1.26), encoded by ARE1 [YCR048W]. PMID 22345606.
- palmitoleoyl-CoA(4-) [endoplasmic reticulum membrane] + diglyceride (1-16:1, 2-16:1) [endoplasmic reticulum membrane] => CoA [endoplasmic reticulum membrane] + triglyceride (1-16:1, 2-16:1, 3-16:1) [endoplasmic reticulum membrane] + fwd efficiency r_2378_iso2_enzyme [cytoplasm]. diacylglycerol acyltransferase (1-16:1, 2-16:1, 3-16:1), ER membrane (iso2) (EC 2.3.1.20, 2.3.1.22, 2.3.1.26), encoded by ARE2 [YNR019W]. PMID 22345606.
- palmitoleoyl-CoA(4-) [endoplasmic reticulum membrane] + diglyceride (1-16:1, 2-16:1) [endoplasmic reticulum membrane] => CoA [endoplasmic reticulum membrane] + triglyceride (1-16:1, 2-16:1, 3-16:1) [endoplasmic reticulum membrane] + fwd efficiency r_2378_iso3_enzyme [cytoplasm]. diacylglycerol acyltransferase (1-16:1, 2-16:1, 3-16:1), ER membrane (iso3) (EC 2.3.1.20, 2.3.1.22, 2.3.1.26), encoded by DGA1 [YOR245C]. PMID 22345606.
- stearoyl-CoA [endoplasmic reticulum membrane] + diglyceride (1-16:1, 2-16:1) [endoplasmic reticulum membrane] => CoA [endoplasmic reticulum membrane] + triglyceride (1-16:1, 2-16:1, 3-18:0) [endoplasmic reticulum membrane] + fwd efficiency r_2386_iso1_enzyme [cytoplasm]. diacylglycerol acyltransferase (1-16:1, 2-16:1, 3-18:0), ER membrane (iso1) (EC 2.3.1.20, 2.3.1.22, 2.3.1.26), encoded by ARE1 [YCR048W]. PMID 22345606.
- stearoyl-CoA [endoplasmic reticulum membrane] + diglyceride (1-16:1, 2-16:1) [endoplasmic reticulum membrane] => CoA [endoplasmic reticulum membrane] + triglyceride (1-16:1, 2-16:1, 3-18:0) [endoplasmic reticulum membrane] + fwd efficiency r_2386_iso2_enzyme [cytoplasm]. diacylglycerol acyltransferase (1-16:1, 2-16:1, 3-18:0), ER membrane (iso2) (EC 2.3.1.20, 2.3.1.22, 2.3.1.26), encoded by ARE2 [YNR019W]. PMID 22345606.
- stearoyl-CoA [endoplasmic reticulum membrane] + diglyceride (1-16:1, 2-16:1) [endoplasmic reticulum membrane] => CoA [endoplasmic reticulum membrane] + triglyceride (1-16:1, 2-16:1, 3-18:0) [endoplasmic reticulum membrane] + fwd efficiency r_2386_iso3_enzyme [cytoplasm]. diacylglycerol acyltransferase (1-16:1, 2-16:1, 3-18:0), ER membrane (iso3) (EC 2.3.1.20, 2.3.1.22, 2.3.1.26), encoded by DGA1 [YOR245C]. PMID 22345606.
- oleoyl-CoA [endoplasmic reticulum membrane] + diglyceride (1-16:1, 2-16:1) [endoplasmic reticulum membrane] => CoA [endoplasmic reticulum membrane] + triglyceride (1-16:1, 2-16:1, 3-18:1) [endoplasmic reticulum membrane] + fwd efficiency r_2394_iso1_enzyme [cytoplasm]. diacylglycerol acyltransferase (1-16:1, 2-16:1, 3-18:1), ER membrane (iso1) (EC 2.3.1.20, 2.3.1.22, 2.3.1.26), encoded by ARE1 [YCR048W]. PMID 22345606.
- oleoyl-CoA [endoplasmic reticulum membrane] + diglyceride (1-16:1, 2-16:1) [endoplasmic reticulum membrane] => CoA [endoplasmic reticulum membrane] + triglyceride (1-16:1, 2-16:1, 3-18:1) [endoplasmic reticulum membrane] + fwd efficiency r_2394_iso2_enzyme [cytoplasm]. diacylglycerol acyltransferase (1-16:1, 2-16:1, 3-18:1), ER membrane (iso2) (EC 2.3.1.20, 2.3.1.22, 2.3.1.26), encoded by ARE2 [YNR019W]. PMID 22345606.
- oleoyl-CoA [endoplasmic reticulum membrane] + diglyceride (1-16:1, 2-16:1) [endoplasmic reticulum membrane] => CoA [endoplasmic reticulum membrane] + triglyceride (1-16:1, 2-16:1, 3-18:1) [endoplasmic reticulum membrane] + fwd efficiency r_2394_iso3_enzyme [cytoplasm]. diacylglycerol acyltransferase (1-16:1, 2-16:1, 3-18:1), ER membrane (iso3) (EC 2.3.1.20, 2.3.1.22, 2.3.1.26), encoded by DGA1 [YOR245C]. PMID 22345606.
- oleoyl-CoA [endoplasmic reticulum membrane] + 1-acyl-sn-glycerol 3-phosphate (16:1) [endoplasmic reticulum membrane] => CoA [endoplasmic reticulum membrane] + phosphatidate (1-16:1, 2-18:1) [endoplasmic reticulum membrane] + fwd efficiency r_2335_iso1_enzyme [cytoplasm]. 1-acyl-sn-glycerol-3-phosphate acyltransferase (1-16:1, 2-18:1), ER membrane (iso1) (EC 2.3.1.23, 2.3.1.51), encoded by ALE1 [YOR175C]. PMID 22345606.
- H2O [endoplasmic reticulum membrane] + phosphatidate (1-16:1, 2-18:1) [endoplasmic reticulum membrane] => 2 H+ [endoplasmic reticulum membrane] + phosphate [endoplasmic reticulum membrane] + diglyceride (1-16:1, 2-18:1) [endoplasmic reticulum membrane] + fwd efficiency r_2347_enzyme [cytoplasm]. PA phosphatase (1-16:1, 2-18:1), ER membrane (EC 3.1.3.4), encoded by PAH1 [YMR165C]. PMID 22345606.
- palmitoyl-CoA [endoplasmic reticulum membrane] + diglyceride (1-16:1, 2-18:1) [endoplasmic reticulum membrane] => CoA [endoplasmic reticulum membrane] + triglyceride (1-16:1, 2-18:1, 3-16:0) [endoplasmic reticulum membrane] + fwd efficiency r_2371_iso1_enzyme [cytoplasm]. diacylglycerol acyltransferase (1-16:1, 2-18:1, 3-16:0), ER membrane (iso1) (EC 2.3.1.20, 2.3.1.22, 2.3.1.26), encoded by ARE1 [YCR048W]. PMID 22345606.
- palmitoyl-CoA [endoplasmic reticulum membrane] + diglyceride (1-16:1, 2-18:1) [endoplasmic reticulum membrane] => CoA [endoplasmic reticulum membrane] + triglyceride (1-16:1, 2-18:1, 3-16:0) [endoplasmic reticulum membrane] + fwd efficiency r_2371_iso2_enzyme [cytoplasm]. diacylglycerol acyltransferase (1-16:1, 2-18:1, 3-16:0), ER membrane (iso2) (EC 2.3.1.20, 2.3.1.22, 2.3.1.26), encoded by ARE2 [YNR019W]. PMID 22345606.
- palmitoyl-CoA [endoplasmic reticulum membrane] + diglyceride (1-16:1, 2-18:1) [endoplasmic reticulum membrane] => CoA [endoplasmic reticulum membrane] + triglyceride (1-16:1, 2-18:1, 3-16:0) [endoplasmic reticulum membrane] + fwd efficiency r_2371_iso3_enzyme [cytoplasm]. diacylglycerol acyltransferase (1-16:1, 2-18:1, 3-16:0), ER membrane (iso3) (EC 2.3.1.20, 2.3.1.22, 2.3.1.26), encoded by DGA1 [YOR245C]. PMID 22345606.

Subsystem: Glycerolipid metabolism